AGORA2 Enterococcus faecium EnGen0376: Alanine and aspartate metabolism
Organism: Enterococcus faecium EnGen0376
7 reactions and 9 genes.

- L-alanine ⇌ D-alanine in the cytosol. Alanine Racemase (EC 5.1.1.1), encoded by 1138938.4.205.peg.
- 2 D-alanine + ATP → ADP + D-Alanyl-D-alanine + H+ + phosphate in the cytosol. D-alanine--D-alanine ligase (EC 6.3.2.4), no gene assigned.
- N(omega)-(L-Arginino)succinate ⇌ L-arginine + Fumarate in the cytosol. Argininosuccinate Lyase (EC 4.3.2.1), encoded by 1138938.4.1344_25.peg.
- N-acetyl-L-aspartate(2-) + H2O → Acetate + L-aspartate in the cytosol. N-Acetyl-L-Aspartate Amidohydrolase (EC 3.5.1.15), encoded by I576_RS05410.
- L-aspartate + ATP + L-glutamine + H2O → AMP + L-asparagine + L-glutamate + H+ + Diphosphate in the cytosol. Asparagine Synthase (Glutamine-Hydrolysing) (EC 6.3.5.4), encoded by 1138938.4.820_11.peg.
- L-asparagine + H2O → L-aspartate + Ammonium in the cytosol. L-Asparagine Amidohydrolase / Cyanoamino Acid Metabolism / Nitrogen Metabolism Ec:3.5.1.1 Ec:3.5.1.38, encoded by 1138938.4.1858_15.peg.
- 2-Oxoglutarate + L-aspartate ⇌ L-glutamate + Oxaloacetate in the cytosol. Aspartate Transaminase (EC 2.6.1.1), encoded by 1138938.4.1552.peg or 1138938.4.1708.peg or 1138938.4.1869.peg or 1138938.4.2527.peg.

Genes: 1138938.4.205.peg, 1138938.4.1344_25.peg, 1138938.4.820_11.peg, 1138938.4.1552.peg, 1138938.4.1708.peg, 1138938.4.1869.peg, 1138938.4.2527.peg, I576_RS05410, 1138938.4.1858_15.peg